One subsystem of Glutamicibacter_sp_S15_bc15_testmultiplegenomes (TheMEMOLab/SalmonMicrobialGenomeAtlas_SMGA), a genome-scale metabolic model of an organism or community that the file does not name: 10 reactions and 9 genes.

1. 4-amino-2-methyl-5-phosphomethylpyrimidine synthetase
   5-amino-1-(5-phospho-D-ribosyl)imidazole + H2O + NAD+ -> 4-Amino-2-methyl-5-phosphomethylpyrimidine + 2 Formate + 3 H+ + NADH  (cytosol)
   Genes: Glutamicibacter_sp._S15_bc15__testmultiplegenomes.RAST.CDS.3284

2. phosphomethylpyrimidine kinase, EC 2.7.4.7
   4-Amino-2-methyl-5-phosphomethylpyrimidine + ATP -> 2-Methyl-4-amino-5-hydroxymethylpyrimidine diphosphate + ADP  (cytosol)
   Genes: Glutamicibacter_sp._S15_bc15__testmultiplegenomes.RAST.CDS.891 or Glutamicibacter_sp._S15_bc15__testmultiplegenomes.RAST.CDS.561

3. thiamine-phosphate diphosphorylase, EC 2.5.1.3
   2-Methyl-4-amino-5-hydroxymethylpyrimidine diphosphate + 4-Methyl-5-(2-phosphoethyl)-thiazole + H+ -> Diphosphate + Thiamin monophosphate  (cytosol)
   Genes: Glutamicibacter_sp._S15_bc15__testmultiplegenomes.RAST.CDS.562

4. thiamine-phosphate kinase, EC 2.7.4.16
   ATP + Thiamin monophosphate -> ADP + Thiamine diphosphate  (cytosol)
   Genes: Glutamicibacter_sp._S15_bc15__testmultiplegenomes.RAST.CDS.2153

5. 4-amino-2-methyl-5-phosphomethylpyrimidine synthetase
   5-amino-1-(5-phospho-D-ribosyl)imidazole + S-Adenosyl-L-methionine -> 4-Amino-2-methyl-5-phosphomethylpyrimidine + carbon monoxide + 5-Deoxyadenosine + Formate + 2 H+ + L-methionine  (cytosol)
   Genes: Glutamicibacter_sp._S15_bc15__testmultiplegenomes.RAST.CDS.3284

6. Glycine oxidase
   Glycine + O2 -> Hydrogen peroxide + Iminoglycine  (cytosol)
   Genes: Glutamicibacter_sp._S15_bc15__testmultiplegenomes.RAST.CDS.3080

7. Glycine oxidase, EC 1.4.3.19, 1.4.3.3
   Glycine + H2O + O2 -> glyoxylate + Hydrogen peroxide + Ammonium  (cytosol)
   Genes: Glutamicibacter_sp._S15_bc15__testmultiplegenomes.RAST.CDS.3080 or (Glutamicibacter_sp._S15_bc15__testmultiplegenomes.RAST.CDS.2770 or Glutamicibacter_sp._S15_bc15__testmultiplegenomes.RAST.CDS.2771)

8. thiaminase, EC 3.5.99.2
   H2O + Thiamin -> 4-Amino-5-hydroxymethyl-2-methylpyrimidine + 4-Methyl-5-(2-hydroxyethyl)-thiazole + H+  (cytosol)
   Genes: Glutamicibacter_sp._S15_bc15__testmultiplegenomes.RAST.CDS.561

9. hydroxymethylpyrimidine kinase (ATP), EC 2.7.1.49
   4-Amino-5-hydroxymethyl-2-methylpyrimidine + ATP -> 4-Amino-2-methyl-5-phosphomethylpyrimidine + ADP + H+  (cytosol)
   Genes: Glutamicibacter_sp._S15_bc15__testmultiplegenomes.RAST.CDS.891 or Glutamicibacter_sp._S15_bc15__testmultiplegenomes.RAST.CDS.561

10. hydroxyethylthiazole kinase, EC 2.7.1.50
   4-Methyl-5-(2-hydroxyethyl)-thiazole + ATP -> 4-Methyl-5-(2-phosphoethyl)-thiazole + ADP + H+  (cytosol)
   Genes: Glutamicibacter_sp._S15_bc15__testmultiplegenomes.RAST.CDS.563

Genes: Glutamicibacter_sp._S15_bc15__testmultiplegenomes.RAST.CDS.3284, Glutamicibacter_sp._S15_bc15__testmultiplegenomes.RAST.CDS.3080, Glutamicibacter_sp._S15_bc15__testmultiplegenomes.RAST.CDS.2770, Glutamicibacter_sp._S15_bc15__testmultiplegenomes.RAST.CDS.2771, Glutamicibacter_sp._S15_bc15__testmultiplegenomes.RAST.CDS.563, Glutamicibacter_sp._S15_bc15__testmultiplegenomes.RAST.CDS.891, Glutamicibacter_sp._S15_bc15__testmultiplegenomes.RAST.CDS.561, Glutamicibacter_sp._S15_bc15__testmultiplegenomes.RAST.CDS.2153, Glutamicibacter_sp._S15_bc15__testmultiplegenomes.RAST.CDS.562

Subsystem: Thiamine metabolism